Fatty acid biosynthesis - Helicobacter pylori 2018
KEGG pathway hpw00061
Organism: Helicobacter pylori 2018 (Prokaryotes > Bacteria > Campylobacterota > Helicobacter)
Derived from the reference map by orthology, which does not show that the pathway is active here.
Class: Metabolism > Lipid metabolism

Fatty acid biosynthesis, elongation (module M00083, complete in this genome):
1) Acetyl-[acyl-carrier protein] + Malonyl-[acyl-carrier protein] => Acetoacetyl-[acp]. Acetyl-[acyl-carrier protein] + Malonyl-[acyl-carrier protein] <=> Acetoacetyl-[acp] + CO2 + Acyl-carrier protein (R04355, EC 2.3.1.179). Catalysed by 3-oxoacyl-[acyl-carrier-protein] synthase II: fabF (hp2018_0544).
2) Acetoacetyl-[acp] <=> (3R)-3-Hydroxybutanoyl-[acyl-carrier protein]. (3R)-3-Hydroxybutanoyl-[acyl-carrier protein] + NADP+ <=> Acetoacetyl-[acp] + NADPH + H+ (R04533, EC 1.1.1.100). Catalysed by 3-oxoacyl-[acyl-carrier protein] reductase: fabG (hp2018_0546).
3) (3R)-3-Hydroxybutanoyl-[acyl-carrier protein] <=> But-2-enoyl-[acyl-carrier protein]. (3R)-3-Hydroxybutanoyl-[acyl-carrier protein] <=> But-2-enoyl-[acyl-carrier protein] + H2O (R04428, EC 4.2.1.59). Catalysed by 3-hydroxyacyl-[acyl-carrier-protein] dehydratase: hp2018_1339.
4) But-2-enoyl-[acyl-carrier protein] <=> Butyryl-[acp]. Butyryl-[acp] + NAD+ <=> But-2-enoyl-[acyl-carrier protein] + NADH + H+ (R04429, EC 1.3.1.9). Catalysed by enoyl-[acyl-carrier protein] reductase I: hp2018_0202. Alternatively: Butyryl-[acp] + NADP+ <=> But-2-enoyl-[acyl-carrier protein] + NADPH + H+ (R04430, EC 1.3.1.10). Catalysed by enoyl-[acyl-carrier protein] reductase I: hp2018_0202.
5) Butyryl-[acp] + Malonyl-[acyl-carrier protein] => 3-Oxohexanoyl-[acp]. Butyryl-[acp] + Malonyl-[acyl-carrier protein] <=> 3-Oxohexanoyl-[acp] + CO2 + Acyl-carrier protein (R04952, EC 2.3.1.179). Catalysed by 3-oxoacyl-[acyl-carrier-protein] synthase II: fabF.
6) 3-Oxohexanoyl-[acp] <=> (3R)-3-Hydroxyhexanoyl-[acyl-carrier protein]. (3R)-3-Hydroxyhexanoyl-[acyl-carrier protein] + NADP+ <=> 3-Oxohexanoyl-[acp] + NADPH + H+ (R04953, EC 1.1.1.100). Catalysed by 3-oxoacyl-[acyl-carrier protein] reductase: fabG.
7) (3R)-3-Hydroxyhexanoyl-[acyl-carrier protein] <=> trans-Hex-2-enoyl-[acp]. (3R)-3-Hydroxyhexanoyl-[acyl-carrier protein] <=> trans-Hex-2-enoyl-[acp] + H2O (R04954, EC 4.2.1.59). Catalysed by 3-hydroxyacyl-[acyl-carrier-protein] dehydratase: hp2018_1339.
8) trans-Hex-2-enoyl-[acp] <=> Hexanoyl-[acp]. Hexanoyl-[acp] + NAD+ <=> trans-Hex-2-enoyl-[acp] + NADH + H+ (R04955, EC 1.3.1.9). Catalysed by enoyl-[acyl-carrier protein] reductase I: hp2018_0202. Alternatively: Hexanoyl-[acp] + NADP+ <=> trans-Hex-2-enoyl-[acp] + NADPH + H+ (R04956, EC 1.3.1.10). Catalysed by enoyl-[acyl-carrier protein] reductase I: hp2018_0202.
9) Hexanoyl-[acp] + Malonyl-[acyl-carrier protein] => 3-Oxooctanoyl-[acp]. Hexanoyl-[acp] + Malonyl-[acyl-carrier protein] <=> 3-Oxooctanoyl-[acp] + CO2 + Acyl-carrier protein (R04957, EC 2.3.1.179). Catalysed by 3-oxoacyl-[acyl-carrier-protein] synthase II: fabF.
10) 3-Oxooctanoyl-[acp] <=> (3R)-3-Hydroxyoctanoyl-[acyl-carrier protein]. (3R)-3-Hydroxyoctanoyl-[acyl-carrier protein] + NADP+ <=> 3-Oxooctanoyl-[acp] + NADPH + H+ (R04536, EC 1.1.1.100). Catalysed by 3-oxoacyl-[acyl-carrier protein] reductase: fabG.
11) (3R)-3-Hydroxyoctanoyl-[acyl-carrier protein] <=> trans-Oct-2-enoyl-[acp]. (3R)-3-Hydroxyoctanoyl-[acyl-carrier protein] <=> trans-Oct-2-enoyl-[acp] + H2O (R04537, EC 4.2.1.59). Catalysed by 3-hydroxyacyl-[acyl-carrier-protein] dehydratase: hp2018_1339.
12) trans-Oct-2-enoyl-[acp] <=> Octanoyl-[acp]. Octanoyl-[acp] + NAD+ <=> trans-Oct-2-enoyl-[acp] + NADH + H+ (R04958, EC 1.3.1.9). Catalysed by enoyl-[acyl-carrier protein] reductase I: hp2018_0202. Alternatively: Octanoyl-[acp] + NADP+ <=> trans-Oct-2-enoyl-[acp] + NADPH + H+ (R04959, EC 1.3.1.10). Catalysed by enoyl-[acyl-carrier protein] reductase I: hp2018_0202.
13) Octanoyl-[acp] + Malonyl-[acyl-carrier protein] => 3-Oxodecanoyl-[acp]. Octanoyl-[acp] + Malonyl-[acyl-carrier protein] <=> 3-Oxodecanoyl-[acp] + CO2 + Acyl-carrier protein (R04960, EC 2.3.1.179). Catalysed by 3-oxoacyl-[acyl-carrier-protein] synthase II: fabF.
14) 3-Oxodecanoyl-[acp] <=> (3R)-3-Hydroxydecanoyl-[acyl-carrier protein]. (3R)-3-Hydroxydecanoyl-[acyl-carrier protein] + NADP+ <=> 3-Oxodecanoyl-[acp] + NADPH (R04534, EC 1.1.1.100). Catalysed by 3-oxoacyl-[acyl-carrier protein] reductase: fabG.
15) (3R)-3-Hydroxydecanoyl-[acyl-carrier protein] <=> trans-Dec-2-enoyl-[acp]. (3R)-3-Hydroxydecanoyl-[acyl-carrier protein] <=> trans-Dec-2-enoyl-[acp] + H2O (R04535, EC 4.2.1.59). Catalysed by 3-hydroxyacyl-[acyl-carrier-protein] dehydratase: hp2018_1339.
16) trans-Dec-2-enoyl-[acp] <=> Decanoyl-[acp]. Decanoyl-[acp] + NAD+ <=> trans-Dec-2-enoyl-[acp] + NADH + H+ (R04961, EC 1.3.1.9). Catalysed by enoyl-[acyl-carrier protein] reductase I: hp2018_0202. Alternatively: Decanoyl-[acp] + NADP+ <=> trans-Dec-2-enoyl-[acp] + NADPH + H+ (R04962, EC 1.3.1.10). Catalysed by enoyl-[acyl-carrier protein] reductase I: hp2018_0202.
17) Decanoyl-[acp] + Malonyl-[acyl-carrier protein] => 3-Oxododecanoyl-[acp]. Decanoyl-[acp] + Malonyl-[acyl-carrier protein] <=> 3-Oxododecanoyl-[acp] + CO2 + Acyl-carrier protein (R04963, EC 2.3.1.179). Catalysed by 3-oxoacyl-[acyl-carrier-protein] synthase II: fabF.
18) 3-Oxododecanoyl-[acp] <=> (3R)-3-Hydroxydodecanoyl-[acyl-carrier protein]. (3R)-3-Hydroxydodecanoyl-[acyl-carrier protein] + NADP+ <=> 3-Oxododecanoyl-[acp] + NADPH + H+ (R04964, EC 1.1.1.100). Catalysed by 3-oxoacyl-[acyl-carrier protein] reductase: fabG.
19) (3R)-3-Hydroxydodecanoyl-[acyl-carrier protein] <=> trans-Dodec-2-enoyl-[acp]. (3R)-3-Hydroxydodecanoyl-[acyl-carrier protein] <=> trans-Dodec-2-enoyl-[acp] + H2O (R04965, EC 4.2.1.59). Catalysed by 3-hydroxyacyl-[acyl-carrier-protein] dehydratase: hp2018_1339.
20) trans-Dodec-2-enoyl-[acp] <=> Dodecanoyl-[acyl-carrier protein]. Dodecanoyl-[acyl-carrier protein] + NAD+ <=> trans-Dodec-2-enoyl-[acp] + NADH + H+ (R04724, EC 1.3.1.9). Catalysed by enoyl-[acyl-carrier protein] reductase I: hp2018_0202. Alternatively: Dodecanoyl-[acyl-carrier protein] + NADP+ <=> trans-Dodec-2-enoyl-[acp] + NADPH + H+ (R04725, EC 1.3.1.10). Catalysed by enoyl-[acyl-carrier protein] reductase I: hp2018_0202.
21) Dodecanoyl-[acyl-carrier protein] + Malonyl-[acyl-carrier protein] => 3-Oxotetradecanoyl-[acp]. Dodecanoyl-[acyl-carrier protein] + Malonyl-[acyl-carrier protein] <=> 3-Oxotetradecanoyl-[acp] + CO2 + Acyl-carrier protein (R04726, EC 2.3.1.179). Catalysed by 3-oxoacyl-[acyl-carrier-protein] synthase II: fabF.
22) 3-Oxotetradecanoyl-[acp] <=> (3R)-3-Hydroxytetradecanoyl-[acyl-carrier protein]. (3R)-3-Hydroxytetradecanoyl-[acyl-carrier protein] + NADP+ <=> 3-Oxotetradecanoyl-[acp] + NADPH + H+ (R04566, EC 1.1.1.100). Catalysed by 3-oxoacyl-[acyl-carrier protein] reductase: fabG.
23) (3R)-3-Hydroxytetradecanoyl-[acyl-carrier protein] <=> trans-Tetradec-2-enoyl-[acp]. (3R)-3-Hydroxytetradecanoyl-[acyl-carrier protein] <=> trans-Tetradec-2-enoyl-[acp] + H2O (R04568, EC 4.2.1.59). Catalysed by 3-hydroxyacyl-[acyl-carrier-protein] dehydratase: hp2018_1339.
24) trans-Tetradec-2-enoyl-[acp] <=> Tetradecanoyl-[acp]. Tetradecanoyl-[acp] + NAD+ <=> trans-Tetradec-2-enoyl-[acp] + NADH + H+ (R04966, EC 1.3.1.9). Catalysed by enoyl-[acyl-carrier protein] reductase I: hp2018_0202. Alternatively: Tetradecanoyl-[acp] + NADP+ <=> trans-Tetradec-2-enoyl-[acp] + NADPH + H+ (R04967, EC 1.3.1.10). Catalysed by enoyl-[acyl-carrier protein] reductase I: hp2018_0202.
25) Tetradecanoyl-[acp] + Malonyl-[acyl-carrier protein] => 3-Oxohexadecanoyl-[acp]. Tetradecanoyl-[acp] + Malonyl-[acyl-carrier protein] <=> 3-Oxohexadecanoyl-[acp] + CO2 + Acyl-carrier protein (R04968, EC 2.3.1.179). Catalysed by 3-oxoacyl-[acyl-carrier-protein] synthase II: fabF.
26) 3-Oxohexadecanoyl-[acp] <=> (3R)-3-Hydroxypalmitoyl-[acyl-carrier protein]. (3R)-3-Hydroxypalmitoyl-[acyl-carrier protein] + NADP+ <=> 3-Oxohexadecanoyl-[acp] + NADPH + H+ (R04543, EC 1.1.1.100). Catalysed by 3-oxoacyl-[acyl-carrier protein] reductase: fabG.
27) (3R)-3-Hydroxypalmitoyl-[acyl-carrier protein] <=> trans-Hexadec-2-enoyl-[acp]. (3R)-3-Hydroxypalmitoyl-[acyl-carrier protein] <=> trans-Hexadec-2-enoyl-[acp] + H2O (R04544, EC 4.2.1.59). Catalysed by 3-hydroxyacyl-[acyl-carrier-protein] dehydratase: hp2018_1339.
28) trans-Hexadec-2-enoyl-[acp] <=> Hexadecanoyl-[acp]. Hexadecanoyl-[acp] + NAD+ <=> trans-Hexadec-2-enoyl-[acp] + NADH + H+ (R04969, EC 1.3.1.9). Catalysed by enoyl-[acyl-carrier protein] reductase I: hp2018_0202. Alternatively: Hexadecanoyl-[acp] + NADP+ <=> trans-Hexadec-2-enoyl-[acp] + NADPH + H+ (R04970, EC 1.3.1.10). Catalysed by enoyl-[acyl-carrier protein] reductase I: hp2018_0202.

Fatty acid biosynthesis, initiation (module M00082, complete in this genome):
1) Acetyl-CoA <=> Malonyl-CoA. ATP + Acetyl-CoA + HCO3- <=> ADP + Orthophosphate + Malonyl-CoA (R00742, EC 6.4.1.2). Catalysed by acetyl-CoA carboxylase, biotin carboxylase subunit: accC (hp2018_1041); acetyl-CoA carboxylase carboxyl transferase subunit alpha: accA (hp2018_0543); acetyl-CoA carboxylase carboxyl transferase subunit beta: accD (hp2018_0936); acetyl-CoA carboxylase biotin carboxyl carrier protein: accB (hp2018_1040).
2) Malonyl-CoA => Malonyl-[acyl-carrier protein]. Malonyl-CoA + Acyl-carrier protein <=> CoA + Malonyl-[acyl-carrier protein] (R01626, EC 2.3.1.39). Catalysed by [acyl-carrier-protein] S-malonyltransferase: hp2018_0099.
3) From the substrate of step 1: Acetyl-CoA => Acetyl-[acyl-carrier protein]. Reaction R01624. No gene is listed for this step.
4) Acetyl-[acyl-carrier protein] + Malonyl-[acyl-carrier protein] => Acetoacetyl-[acp]. Reaction R04355 (fabF), as in step 1 of module M00083.
  Alternative to steps 3-4: Acetyl-CoA + Malonyl-[acyl-carrier protein] => Acetoacetyl-[acp]. Acetyl-CoA + Malonyl-[acyl-carrier protein] <=> Acetoacetyl-[acp] + CoA + CO2 (R10707, EC 2.3.1.180). Catalysed by 3-oxoacyl-[acyl-carrier-protein] synthase III: fabH (hp2018_0209).

Further reactions:
  Acyl-[acyl-carrier protein] + Malonyl-[acyl-carrier protein] => 3-Oxoacyl-[acyl-carrier protein]. Acyl-[acyl-carrier protein] + Malonyl-[acyl-carrier protein] <=> 3-Oxoacyl-[acyl-carrier protein] + CO2 + Acyl-carrier protein (R02768, EC 2.3.1.179). Catalysed by 3-oxoacyl-[acyl-carrier-protein] synthase II: fabF.
  3-Oxoacyl-[acyl-carrier protein] <=> (3R)-3-Hydroxyacyl-[acyl-carrier protein]. (3R)-3-Hydroxyacyl-[acyl-carrier protein] + NADP+ <=> 3-Oxoacyl-[acyl-carrier protein] + NADPH + H+ (R02767, EC 1.1.1.100). Catalysed by 3-oxoacyl-[acyl-carrier protein] reductase: fabG.
  (3R)-3-Hydroxyacyl-[acyl-carrier protein] <=> trans-2,3-Dehydroacyl-[acyl-carrier protein]. (3R)-3-Hydroxyacyl-[acyl-carrier protein] <=> trans-2,3-Dehydroacyl-[acyl-carrier protein] + H2O (R10208, EC 4.2.1.59). Catalysed by 3-hydroxyacyl-[acyl-carrier-protein] dehydratase: hp2018_1339.
  trans-2,3-Dehydroacyl-[acyl-carrier protein] <=> Acyl-[acyl-carrier protein]. Acyl-[acyl-carrier protein] + NAD+ <=> trans-2,3-Dehydroacyl-[acyl-carrier protein] + NADH + H+ (R01403, EC 1.3.1.9). Catalysed by enoyl-[acyl-carrier protein] reductase I: hp2018_0202.
  trans-2,3-Dehydroacyl-[acyl-carrier protein] <=> Acyl-[acyl-carrier protein]. Acyl-[acyl-carrier protein] + NADP+ <=> trans-2,3-Dehydroacyl-[acyl-carrier protein] + NADPH + H+ (R01404, EC 1.3.1.10). Catalysed by enoyl-[acyl-carrier protein] reductase I: hp2018_0202.
  Hexadecanoyl-[acp] + Malonyl-[acyl-carrier protein] => 3-Oxostearoyl-[acp]. Hexadecanoyl-[acp] + Malonyl-[acyl-carrier protein] <=> 3-Oxostearoyl-[acp] + Acyl-carrier protein + CO2 (R07762, EC 2.3.1.179). Catalysed by 3-oxoacyl-[acyl-carrier-protein] synthase II: fabF.
  3-Oxostearoyl-[acp] <=> (3R)-3-Hydroxyoctadecanoyl-[acyl-carrier protein]. 3-Oxostearoyl-[acp] + NADPH + H+ <=> (3R)-3-Hydroxyoctadecanoyl-[acyl-carrier protein] + NADP+ (R07763, EC 1.1.1.100). Catalysed by 3-oxoacyl-[acyl-carrier protein] reductase: fabG.
  (3R)-3-Hydroxyoctadecanoyl-[acyl-carrier protein] <=> (2E)-Octadecenoyl-[acp]. (3R)-3-Hydroxyoctadecanoyl-[acyl-carrier protein] <=> (2E)-Octadecenoyl-[acp] + H2O (R07764, EC 2.3.1.-, 4.2.1.-). Catalysed by 3-hydroxyacyl-[acyl-carrier-protein] dehydratase: hp2018_1339.
  (2E)-Octadecenoyl-[acp] <=> Octadecanoyl-[acyl-carrier protein]. (2E)-Octadecenoyl-[acp] + NADH + H+ <=> Octadecanoyl-[acyl-carrier protein] + NAD+ (R07765, EC 1.3.1.9). Catalysed by enoyl-[acyl-carrier protein] reductase I: hp2018_0202.

Other genes on the map:
  accP (hp2018_0545): Acyl carrier protein [K02078]

Modules complete in this genome:
  Fatty acid biosynthesis, initiation (M00082)
  Fatty acid biosynthesis, elongation (M00083)
